Model Exported from COBRA Toolbox (egreen18/LrGG_GEM): Glycerophospholipid metabolism
Organism: an organism or community that the file does not name
66 reactions and 10 genes.
The model file names no subsystems; reactions are grouped by the subsystem or pathway that their identifiers have in BiGG, VMH, KEGG or MetaCyc, so a group may be only a fragment of its pathway.

- Phosphate + H+ + Dodecanoyl-ACP (n-C12:0ACP) -> Acyl carrier protein + Dodecanoly-phosphate (n-C12:0) in the cytosol. Acyl-(acyl carrier protein):phosphate acyltransferase (C12:0), encoded by COBRAProtein23 or COBRAProtein45.
- H2O + Dodecanoly-phosphate (n-C12:0) -> Phosphate + 2 H+ + Dodecanoate (n-C12:0) in the cytosol. Acylphosphatase (C12:0), no gene assigned.
- ATP + 2-Acyl-sn-glycero-3-phosphoethanolamine (n-C12:0) + Dodecanoate (n-C12:0) -> AMP + Phosphatidylethanolamine (didodecanoyl, n-C12:0) + Diphosphate in the cytosol. 2-acyl-glycerophospho-ethanolamine acyltransferase (n-C12:0), no gene assigned.
- Phosphate + H+ + Myristoyl-ACP (n-C14:0ACP) -> Acyl carrier protein + Tetradecanoyl-phosphate (n-C14:0) in the cytosol. Acyl-(acyl carrier protein):phosphate acyltransferase (C14:0), encoded by COBRAProtein23 or COBRAProtein45.
- H2O + Tetradecanoyl-phosphate (n-C14:0) -> Phosphate + 2 H+ + Tetradecanoate (n-C14:0) in the cytosol. Acylphosphatase (C14:0), no gene assigned.
- ATP + 2-Acyl-sn-glycero-3-phosphoethanolamine (n-C14:0) + Tetradecanoate (n-C14:0) -> AMP + Diphosphate + Phosphatidylethanolamine (ditetradecanoyl, n-C14:0) in the cytosol. 2-acyl-glycerophospho-ethanolamine acyltransferase (n-C14:0), no gene assigned.
- Phosphate + H+ + Cis-tetradec-7-enoyl-[acyl-carrier protein] (n-C14:1) -> Acyl carrier protein + Tetradecanoyl-phosphate (n-C14:1) in the cytosol. Acyl-(acyl carrier protein):phosphate acyltransferase (C14:1), encoded by COBRAProtein23 or COBRAProtein45.
- H2O + Tetradecanoyl-phosphate (n-C14:1) -> Phosphate + 2 H+ + Tetradecenoate (n-C14:1) in the cytosol. Acylphosphatase (C14:1), no gene assigned.
- ATP + 2-Acyl-sn-glycero-3-phosphoethanolamine (n-C14:1) + Tetradecenoate (n-C14:1) -> AMP + Diphosphate + Phosphatidylethanolamine (ditetradec-7-enoyl, n-C14:1) in the cytosol. 2-acyl-glycerophospho-ethanolamine acyltransferase (n-C14:1), no gene assigned.
- Phosphate + H+ + Palmitoyl-ACP (n-C16:0ACP) -> Acyl carrier protein + Hexadecanoyl-phosphate (n-C16:0) in the cytosol. Acyl-(acyl carrier protein):phosphate acyltransferase (C16:0), encoded by COBRAProtein23 or COBRAProtein45.
- H2O + Hexadecanoyl-phosphate (n-C16:0) -> Phosphate + 2 H+ + Hexadecanoate (n-C16:0) in the cytosol. Acylphosphatase (C16:0), no gene assigned.
- ATP + 2-Acyl-sn-glycero-3-phosphoethanolamine (n-C16:0) + Hexadecanoate (n-C16:0) -> AMP + Diphosphate + Phosphatidylethanolamine (dihexadecanoyl, n-C16:0) in the cytosol. 2-acyl-glycerophospho-ethanolamine acyltransferase (n-C16:0) (EC 2.3.1.40), no gene assigned.
- Phosphate + H+ + Cis-hexadec-9-enoyl-[acyl-carrier protein] (n-C16:1) -> Acyl carrier protein + Hexadecanoyl-phosphate (n-C16:1) in the cytosol. Acyl-(acyl carrier protein):phosphate acyltransferase (C16:1), encoded by COBRAProtein23 or COBRAProtein45.
- H2O + Hexadecanoyl-phosphate (n-C16:1) -> Phosphate + 2 H+ + Hexadecenoate (n-C16:1) in the cytosol. Acylphosphatase (C16:1), no gene assigned.
- Phosphate + H+ + Octadecanoyl-ACP (n-C18:0ACP) -> Acyl carrier protein + Octadecanoyl-phosphate (n-C18:0) in the cytosol. Acyl-(acyl carrier protein):phosphate acyltransferase (C18:0), encoded by COBRAProtein23 or COBRAProtein45.
- H2O + Octadecanoyl-phosphate (n-C18:0) -> Phosphate + 2 H+ + Octadecanoate (n-C18:0) in the cytosol. Acylphosphatase (C18:0), no gene assigned.
- Phosphate + H+ + Cis-octadec-11-enoyl-[acyl-carrier protein] (n-C18:1) -> Acyl carrier protein + Octadecanoyl-phosphate (n-C18:1) in the cytosol. Acyl-(acyl carrier protein):phosphate acyltransferase (C18:1), encoded by COBRAProtein23 or COBRAProtein45.
- H2O + Octadecanoyl-phosphate (n-C18:1) -> Phosphate + 2 H+ + Octadecenoate (n-C18:1) in the cytosol. Acylphosphatase (C18:1), no gene assigned.
- ATP + 1,2-Diacyl-sn-glycerol (dihexadecanoyl, n-C16:0) -> ADP + H+ + 1,2-dihexadecanoyl-sn-glycerol 3-phosphate in the cytosol. Diacylglycerol kinase (n-C16:0) (EC 2.7.1.107), encoded by COBRAProtein196.
- H+ + CTP + 1,2-dihexadecanoyl-sn-glycerol 3-phosphate -> Diphosphate + CDP-1,2-dihexadecanoylglycerol in the cytosol. CDP-diacylglycerol synthetase (n-C16:0) (EC 2.7.7.41), encoded by COBRAProtein201.
- Myo-Inositol + CDP-1,2-dihexadecanoylglycerol -> H+ + CMP + Phosphatidyl 1D myo inositol in the cytosol. CDPPT160, no gene assigned.
- Glycerol 3-phosphate + CDP-1,2-dihexadecanoylglycerol -> H+ + CMP + Phosphatidylglycerophosphate (dihexadecanoyl, n-C16:0) in the cytosol. Phosphatidylglycerol synthase (n-C16:0) (EC 2.7.8.5), no gene assigned.
- H2O + Phosphatidylglycerophosphate (dihexadecanoyl, n-C16:0) -> Phosphate + Phosphatidylglycerol (dihexadecanoyl, n-C16:0) in the cytosol. Phosphatidylglycerol phosphate phosphatase (n-C16:0) (EC 3.1.3.27), no gene assigned.
- ATP + 1,2-Diacyl-sn-glycerol (dioctadec-11-enoyl, n-C18:1) -> ADP + H+ + 1,2-dioctadec-11-enoyl-sn-glycerol 3-phosphate in the cytosol. Diacylglycerol kinase (n-C18:1), encoded by COBRAProtein196.
- H+ + CTP + 1,2-dioctadec-11-enoyl-sn-glycerol 3-phosphate -> Diphosphate + CDP-1,2-dioctadec-11-enoylglycerol in the cytosol. CDP-diacylglycerol synthetase (n-C18:1) (EC 2.7.7.41), encoded by COBRAProtein201.
- L-Serine + CDP-1,2-dioctadec-11-enoylglycerol -> H+ + CMP + Phosphatidylserine (dioctadec-11-enoyl, n-C18:1) in the cytosol. Phosphatidylserine syntase (n-C18:1) (EC 2.7.8.8), no gene assigned.
- H+ + Phosphatidylserine (dioctadec-11-enoyl, n-C18:1) -> Phosphatidylethanolamine (dioctadec-11-enoyl, n-C18:1) + CO2 in the cytosol. Phosphatidylserine decarboxylase (n-C18:1) (EC 4.1.1.65), no gene assigned.
- H2O + Sn-Glycero-3-phosphocholine -> H+ + Glycerol 3-phosphate + Choline in the cytosol. Glycerophosphodiester phosphodiesterase (Glycerophosphocholine) (EC 3.1.4.46), encoded by COBRAProtein360 or COBRAProtein361 or COBRAProtein362.
- Palmitoyl-ACP (n-C16:0ACP) + Glycerol 3-phosphate -> Acyl carrier protein + 1-hexadecanoyl-sn-glycerol 3-phosphate in the cytosol. Glycerol-3-phosphate acyltransferase (C16:0) (EC 2.3.1.15), encoded by COBRAProtein23 or COBRAProtein45 or COBRAProtein283.
- Palmitoyl-ACP (n-C16:0ACP) + 1-hexadecanoyl-sn-glycerol 3-phosphate -> Acyl carrier protein + 1,2-dihexadecanoyl-sn-glycerol 3-phosphate in the cytosol. 1-hexadecanoyl-sn-glycerol 3-phosphate O-acyltransferase (n-C16:0) (EC 2.3.1.51), no gene assigned.
- Cis-hexadec-9-enoyl-[acyl-carrier protein] (n-C16:1) + Glycerol 3-phosphate -> Acyl carrier protein + 1-hexadec-9-enoyl-sn-glycerol 3-phosphate in the cytosol. Glycerol-3-phosphate acyltransferase (C16:1) (EC 2.3.1.15), encoded by COBRAProtein23 or COBRAProtein45 or COBRAProtein283.
- Cis-hexadec-9-enoyl-[acyl-carrier protein] (n-C16:1) + 1-hexadec-9-enoyl-sn-glycerol 3-phosphate -> Acyl carrier protein + 1,2-dihexadec-9-enoyl-sn-glycerol 3-phosphate in the cytosol. 1-hexadec-7-enoyl-sn-glycerol 3-phosphate O-acyltransferase (n-C16:1) (EC 2.3.1.51), no gene assigned.
- H+ + CTP + 1,2-dihexadec-9-enoyl-sn-glycerol 3-phosphate -> Diphosphate + CDP-1,2-dihexadec-9-enoylglycerol in the cytosol. CDP-diacylglycerol synthetase (n-C16:1) (EC 2.7.7.41), encoded by COBRAProtein201.
- Glycerol 3-phosphate + CDP-1,2-dihexadec-9-enoylglycerol -> H+ + CMP + Phosphatidylglycerophosphate (dihexadec-9-enoyl, n-C16:1) in the cytosol. Phosphatidylglycerol synthase (n-C16:1) (EC 2.7.8.5), no gene assigned.
- Octadecanoyl-ACP (n-C18:0ACP) + Glycerol 3-phosphate -> Acyl carrier protein + 1-octadecanoyl-sn-glycerol 3-phosphate in the cytosol. Glycerol-3-phosphate acyltransferase (C18:0) (EC 2.3.1.15), encoded by COBRAProtein23 or COBRAProtein45 or COBRAProtein283.
- Octadecanoyl-ACP (n-C18:0ACP) + 1-octadecanoyl-sn-glycerol 3-phosphate -> Acyl carrier protein + 1,2-dioctadecanoyl-sn-glycerol 3-phosphate in the cytosol. 1-octadecanoyl-sn-glycerol 3-phosphate O-acyltransferase (n-C18:0) (EC 2.3.1.51), no gene assigned.
- H+ + CTP + 1,2-dioctadecanoyl-sn-glycerol 3-phosphate -> Diphosphate + CDP-1,2-dioctadecanoylglycerol in the cytosol. CDP-diacylglycerol synthetase (n-C18:0) (EC 2.7.7.41), encoded by COBRAProtein201.
- L-Serine + CDP-1,2-dioctadecanoylglycerol -> H+ + CMP + Phosphatidylserine (dioctadecanoyl, n-C18:0) in the cytosol. Phosphatidylserine syntase (n-C18:0) (EC 2.7.8.8), no gene assigned.
- H+ + Phosphatidylserine (dioctadecanoyl, n-C18:0) -> Phosphatidylethanolamine (dioctadecanoyl, n-C18:0) + CO2 in the cytosol. Phosphatidylserine decarboxylase (n-C18:0) (EC 4.1.1.65), no gene assigned.
- Cis-octadec-11-enoyl-[acyl-carrier protein] (n-C18:1) + Glycerol 3-phosphate -> Acyl carrier protein + 1-octadec-11-enoyl-sn-glycerol 3-phosphate in the cytosol. Glycerol-3-phosphate acyltransferase (C18:1) (EC 2.3.1.15), encoded by COBRAProtein23 or COBRAProtein45 or COBRAProtein283.
- Cis-octadec-11-enoyl-[acyl-carrier protein] (n-C18:1) + 1-octadec-11-enoyl-sn-glycerol 3-phosphate -> Acyl carrier protein + 1,2-dioctadec-11-enoyl-sn-glycerol 3-phosphate in the cytosol. 1-octadec-7-enoyl-sn-glycerol 3-phosphate O-acyltransferase (n-C18:1) (EC 2.3.1.51), no gene assigned.
- Nicotinamide adenine dinucleotide + Glycerol 3-phosphate <-> H+ + Nicotinamide adenine dinucleotide - reduced + Dihydroxyacetone phosphate in the cytosol. Glycerol-3-phosphate dehydrogenase (NAD) (EC 1.1.1.94), encoded by COBRAProtein287.
- Glycerol 3-phosphate + Menaquinone 7 -> Dihydroxyacetone phosphate + Menaquinol 7 in the cytosol. Glycerol 3 phosphate dehydrogenase  menaquinone 7, encoded by COBRAProtein288.
- H2O + Sn-Glycero-3-phosphocholine -> H+ + Choline + Glycerol 3-phosphate in the periplasm. Glycerophosphodiester phosphodiesterase (Glycerophosphocholine) (EC 3.1.4.46), no gene assigned.
- H2O + Glycerophosphoserine -> H+ + L-Serine + Glycerol 3-phosphate in the cytosol. Glycerophosphodiester phosphodiesterase (Glycerophosphoserine) (EC 3.1.4.46), encoded by COBRAProtein360 or COBRAProtein361 or COBRAProtein362.
- H2O + Glycerophosphoglycerol -> H+ + Glycerol + Glycerol 3-phosphate in the cytosol. Glycerophosphodiester phosphodiesterase (Glycerophosphoglycerol) (EC 3.1.4.46), encoded by COBRAProtein360 or COBRAProtein361 or COBRAProtein362.
- H2O + Sn-Glycero-3-phospho-1-inositol -> H+ + Myo-Inositol + Glycerol 3-phosphate in the cytosol. Glycerophosphodiester phosphodiesterase (Glycerophosphoinositol) (EC 3.1.4.44), encoded by COBRAProtein360 or COBRAProtein361 or COBRAProtein362.
- H2O + 2-Acyl-sn-glycero-3-phosphoethanolamine (n-C18:0) -> H+ + Octadecanoate (n-C18:0) + Sn-Glycero-3-phosphoethanolamine in the cytosol. Lysophospholipase L2 (2-acylglycerophosphoethanolamine, n-C18:0) (EC 3.1.1.5), no gene assigned.
- H2O + Sn-Glycero-3-phosphoethanolamine -> H+ + Glycerol 3-phosphate + Ethanolamine in the cytosol. Glycerophosphodiester phosphodiesterase (Glycerophosphoethanolamine) (EC 3.1.4.46), encoded by COBRAProtein360 or COBRAProtein361 or COBRAProtein362.
- H2O + 1,2-dioctadec-11-enoyl-sn-glycerol 3-phosphate -> 1,2-Diacyl-sn-glycerol (dioctadec-11-enoyl, n-C18:1) + Phosphate in the periplasm. Phosphatidate phosphatase (periplasmic, n-C18:1), no gene assigned.
- H2O + Phosphatidylglycerophosphate (dihexadecanoyl, n-C16:0) -> Phosphate + Phosphatidylglycerol (dihexadecanoyl, n-C16:0) in the periplasm. Phosphatidylglycerol phosphate phosphatase (periplasm, n-C16:0) (EC 3.1.3.27), no gene assigned.
- 2 Phosphatidylglycerol (dihexadecanoyl, n-C16:0) <-> Cardiolipin (tetrahexadecanoyl, n-C16:0) + Glycerol in the periplasm. Cardiolipin synthase (periplasmic, n-C16:0), no gene assigned.
- H2O + Cardiolipin (tetrahexadecanoyl, n-C16:0) -> H+ + Phosphatidylglycerol (dihexadecanoyl, n-C16:0) + 1,2-dihexadecanoyl-sn-glycerol 3-phosphate in the periplasm. Cardiolipin hydrolase (periplasm, n-C16:0), no gene assigned.
- H2O + 1,2-dihexadecanoyl-sn-glycerol 3-phosphate -> 1,2-Diacyl-sn-glycerol (dihexadecanoyl, n-C16:0) + Phosphate in the periplasm. Phosphatidate phosphatase (periplasmic, n-C16:0) (EC 3.1.3.4), no gene assigned.
- H2O + Phosphatidylglycerol (dihexadecanoyl, n-C16:0) -> H+ + Hexadecanoate (n-C16:0) + 1-Acyl-sn-glycero-3-phosphoglycerol (n-C16:0) in the periplasm. Phospholipase A2 (phosphatidylglycerol, n-C16:0) (periplasm), no gene assigned.
- H2O + 1-Acyl-sn-glycero-3-phosphoglycerol (n-C16:0) -> H+ + Hexadecanoate (n-C16:0) + Glycerophosphoglycerol in the periplasm. Lysophospholipase L1 (2-acylglycerophosphoglycerol, n-C16:0) (periplasm), no gene assigned.
- H2O + Phosphatidylglycerophosphate (dihexadec-9-enoyl, n-C16:1) -> Phosphate + Phosphatidylglycerol (dihexadec-9-enoyl, n-C16:1) in the periplasm. Phosphatidylglycerol phosphate phosphatase (periplasm, n-C16:1) (EC 3.1.3.27), no gene assigned.
- H2O + Phosphatidylglycerol (dihexadec-9-enoyl, n-C16:1) -> H+ + Hexadecenoate (n-C16:1) + 1-Acyl-sn-glycero-3-phosphoglycerol (n-C16:1) in the periplasm. Phospholipase A2 (phosphatidylglycerol, n-C16:1) (periplasm), no gene assigned.
- H2O + 1-Acyl-sn-glycero-3-phosphoglycerol (n-C16:1) -> H+ + Hexadecenoate (n-C16:1) + Glycerophosphoglycerol in the periplasm. Lysophospholipase L1 (2-acylglycerophosphoglycerol, n-C16:1) (periplasm), no gene assigned.
- H2O + Phosphatidylethanolamine (didodecanoyl, n-C12:0) -> H+ + 2-Acyl-sn-glycero-3-phosphoethanolamine (n-C12:0) + Dodecanoate (n-C12:0) in the periplasm. Phospholipase A1 (phosphatidylethanolamine, n-C12:0) (periplasm), no gene assigned.
- H2O + Phosphatidylethanolamine (ditetradecanoyl, n-C14:0) -> H+ + 2-Acyl-sn-glycero-3-phosphoethanolamine (n-C14:0) + Tetradecanoate (n-C14:0) in the periplasm. Phospholipase A1 (phosphatidylethanolamine, n-C14:0) (periplasm), no gene assigned.
- H2O + Phosphatidylethanolamine (ditetradec-7-enoyl, n-C14:1) -> H+ + 2-Acyl-sn-glycero-3-phosphoethanolamine (n-C14:1) + Tetradecenoate (n-C14:1) in the periplasm. Phospholipase A1 (phosphatidylethanolamine, n-C14:1) (periplasm), no gene assigned.
- H2O + Phosphatidylethanolamine (dihexadecanoyl, n-C16:0) -> H+ + 2-Acyl-sn-glycero-3-phosphoethanolamine (n-C16:0) + Hexadecanoate (n-C16:0) in the periplasm. Phospholipase A1 (phosphatidylethanolamine, n-C16:0) (periplasm) (EC 3.1.1.32), no gene assigned.
- H2O + Phosphatidylethanolamine (dioctadecanoyl, n-C18:0) -> H+ + 2-Acyl-sn-glycero-3-phosphoethanolamine (n-C18:0) + Octadecanoate (n-C18:0) in the periplasm. Phospholipase A1 (phosphatidylethanolamine, n-C18:0) (periplasm) (EC 3.1.1.32), no gene assigned.
- H2O + Phosphatidylethanolamine (dioctadec-11-enoyl, n-C18:1) -> H+ + Octadecenoate (n-C18:1) + 1-Acyl-sn-glycero-3-phosphoethanolamine (n-C18:1) in the periplasm. Phospholipase A2 (phosphatidylethanolamine, n-C18:1) (periplasm), no gene assigned.
- H2O + 1-Acyl-sn-glycero-3-phosphoethanolamine (n-C18:1) -> H+ + Octadecenoate (n-C18:1) + Sn-Glycero-3-phosphoethanolamine in the periplasm. Lysophospholipase L1 (2-acylglycerophosphoethanolamine, n-C18:1) (periplasm), no gene assigned.